Organism: Bos taurus
Category: Metabolite Pathway / Metabolic
Propagated by homology from SMP0018549

Description
A triglyceride (TG, triacylglycerol, TAG, or triacylglyceride) is an ester derived from glycerol and three fatty acids. Triglycerides are the main constituents of body fat in humans and other animals, as well as vegetable fat. They are also present in the blood to enable the bidirectional transference of adipose fat and blood glucose from the liver, and are a major component of human skin oils (Wikipedia). De novo biosynthesis of triglycerides is also known as the phosphatidic acid pathway, and it is mainly associated with the liver and adipose tissue. All membrane-localized enzymes are coloured dark green in the image. First, dihydroxyacetone phosphate (or glycerone phosphate) from glycolysis is used by the cytosolic enzyme glycerol-3-phosphate dehydrogenase [NAD(+)] to synthesize sn-glycerol 3-phosphate. Second, the mitochondrial outer membrane enzyme glycerol-3-phosphate acyltransferase esterifies an acyl-group to the sn-1 position of sn-glycerol 3-phosphate to form 1-acyl-sn-glycerol 3-phosphate (lysophosphatidic acid or LPA). The next three steps are localized to the endoplasmic reticulum membrane. The enzyme 1-acyl-sn-glycerol-3-phosphate acyltransferase converts LPA into phosphatidic acid (1,2-diacyl-sn-glycerol 3-phosphate) by esterifying an acyl-group to the sn-2 position of the glycerol backbone. Next, magnesium-dependent phosphatidate phosphatase catalyzes the conversion of phosphatidic acid into diacylglycerol. Last, the enzyme diacylglycerol O-acyltransferase synthesizes triacylglycerol from diacylglycerol and a fatty acyl-CoA.

Steps
1. NADH + Dihydroxyacetone phosphate + Hydrogen Ion => NAD + Glycerol 3-phosphate; catalyst: Glycerol-3-phosphate dehydrogenase [NAD(+)], cytoplasmic (GPD1)
2. Stearoyl-CoA + Glycerol 3-phosphate => Coenzyme A + LPA(18:0/0:0); catalyst: Dihydroxyacetone phosphate acyltransferase (GNPAT)
3. Transport: LPA(18:0/0:0) [Mitochondrial Outer Membrane] => LPA(18:0/0:0) [Endoplasmic Reticulum Membrane]
4. LPA(18:0/0:0) + Erucoyl-CoA => Coenzyme A + PA(18:0/22:1(13Z)); catalyst: 1-acyl-sn-glycerol-3-phosphate acyltransferase alpha (AGPAT1)
5. Water + PA(18:0/22:1(13Z)) => DG(18:0/22:1(13Z)/0:0) + Phosphate; catalyst: Lipin 1 (LPIN1)
6. DG(18:0/22:1(13Z)/0:0) + Osbondoyl-CoA => Coenzyme A + TG(18:0/22:1(13Z)/22:5(4Z,7Z,10Z,13Z,16Z)); catalyst: Diacylglycerol O-acyltransferase 1 (DGAT1)

Linked pathways
Glycolysis via Dihydroxyacetone phosphate

Proteins
Glycerol-3-phosphate dehydrogenase [NAD(+)], cytoplasmic (GPD1, Q5EA88); Dihydroxyacetone phosphate acyltransferase (GNPAT, A4IF87); Lipin 1 (LPIN1, E1BPE8); Diacylglycerol O-acyltransferase 1 (DGAT1, Q8MK44); 1-acyl-sn-glycerol-3-phosphate acyltransferase alpha (AGPAT1, Q95JH2)

Metabolites
Coenzyme A; DG(18:0/22:1(13Z)/0:0); Dihydroxyacetone phosphate; Erucoyl-CoA; Glycerol 3-phosphate; Hydrogen Ion; LPA(18:0/0:0); NAD; NADH; Osbondoyl-CoA; PA(18:0/22:1(13Z)); Phosphate; Stearoyl-CoA; TG(18:0/22:1(13Z)/22:5(4Z,7Z,10Z,13Z,16Z)); Water

References
PMID 8944226, PMID 16305752, PMID 11860120, PMID 19393038, PMID 11827942, PMID 12077321

Pathway: De Novo Triacylglycerol Biosynthesis TG(18:0/22:1(13Z)/22:5(4Z,7Z,10Z,13Z,16Z)) (SMP0074816, PW075832)